Pathway: Sulfur cycle - Corynebacterium felinum
KEGG pathway cfeu01320
Organism: Corynebacterium felinum (Prokaryotes > Bacteria > Actinomycetota > Corynebacterium)
Genes are placed on KEGG's reference pathway by orthology. The organism may not use every step.
Class: Pathway map

Sulfur is one of the six most common chemical elements CHNOPS that constitute living organisms. This map shows a biogeochemical cycle of sulfur compounds and how different microorganisms are responsible for chemical transformations under different environments including atmospheric, hydrospheric and lithospheric environments. Details of chemical reactions and responsible enzymes are shown in map00920 for Sulfur metabolism. Here chemical transformations are represented by KEGG modules, including sulfur reduction from elemental sulfur to hydrogen sulfide by sulfur-reducing bacteria and archaea, sulfide oxidation from hydrogen sulfide to elemental sulfur by sulfur-oxidizing phototrophs, sulfur oxidataion from thiosulfate to sulfate by sulfur-oxidizing chemotrophs, dissimilatory sulfate reduction by sulfate-reducing bacteria and archaea, and assimilatory sulfate reduction by both prokaryotes and eukaryotes excluding animals.

Assimilatory sulfate reduction, sulfate => H2S (module M00176, partly present):
1. Sulfate => Adenylyl sulfate. ATP + Sulfate <=> Diphosphate + Adenylyl sulfate (R00529, EC 2.7.7.4). Catalysed by sulfate adenylyltransferase subunit 1: cysN (CFELI_12780); sulfate adenylyltransferase subunit 2: cysD (CFELI_12785).
2. Adenylyl sulfate => 3'-Phosphoadenylyl sulfate. Reaction R00509. No gene is listed for this step.
3. 3'-Phosphoadenylyl sulfate => Sulfite. Thioredoxin + 3'-Phosphoadenylyl sulfate <=> Thioredoxin disulfide + Sulfite + Adenosine 3',5'-bisphosphate (R02021, EC 1.8.4.8). Catalysed by phosphoadenosine phosphosulfate reductase: cysH (CFELI_12790).
4. Sulfite => Hydrogen sulfide. Hydrogen sulfide + 6 Oxidized ferredoxin + 3 H2O <=> Sulfite + 6 Reduced ferredoxin + 6 H+ (R00859, EC 1.8.7.1). Catalysed by sulfite reductase (ferredoxin): sir (CFELI_12800).

Further reactions:
- Hydrogen sulfide => L-Cysteine. O-Acetyl-L-serine + Hydrogen sulfide <=> L-Cysteine + Acetate (R00897, EC 2.5.1.47). Catalysed by cysteine synthase: cysK (CFELI_11500).

Modules complete in this genome:
- Cysteine biosynthesis, serine => cysteine (M00021)
